One subsystem of output_orthofinder_from_IAI1 (PaulineGHG/aucomana), a genome-scale metabolic model of an organism or community that the file does not name: 4 reactions and 4 genes.

reaction | equation | compartment | EC | gene rule | PMID
mannonate hydrolase | D-mannonate -> 2-dehydro-3-deoxy-D-gluconate + H2O | cytosol | - | CP000802_1_4547 | -
ketodeoxygluconokinase | 2-dehydro-3-deoxy-D-gluconate + ATP -> H+ + 2-dehydro-3-deoxy-D-gluconate 6-phosphate + ADP | cytosol | - | CP000802_1_3732 | -
multifunctional 2-keto-3-deoxygluconate 6-phosphate aldolase and 2-keto-4-hydroxyglutarate aldolase and oxaloacetate decarboxylase | 2-dehydro-3-deoxy-D-gluconate 6-phosphate -> pyruvate + D-glyceraldehyde 3-phosphate | cytosol | - | CP000802_1_1936 | -
D-mannonate oxidoreductase, NAD-binding | D-mannonate + NAD+ <-> D-fructuronate + NADH + H+ | cytosol | - | CP000802_1_4548 | -

Genes: CP000802_1_3732, CP000802_1_1936, CP000802_1_4547, CP000802_1_4548

Subsystem: D-fructuronate degradation